One subsystem of S62_minglc_871_04-11-2021 (andreas-wagner-uzh/community-assembly-2022), a genome-scale metabolic model of an organism or community that the file does not name: 775 reactions (part 1 of 3).
The model file names no subsystems; reactions are grouped by the subsystem or pathway that their identifiers have in BiGG, VMH, KEGG or MetaCyc, so a group may be only a fragment of its pathway.

1. ijo1366_T_ECOLI_1392_14GLUCANtexi
   14glucan [extracellular space] -> 14glucan [periplasm]

2. ijo1366_T_ECOLI_1393_14GLUCANabcpp
   14glucan [periplasm] + H2O [cytosol] + ATP [cytosol] -> 1,4-alpha-D-glucan [cytosol] + ADP [cytosol] + Phosphate [cytosol] + H+ [cytosol]

3. ijo1366_T_ECOLI_2034_SULFACtex
   sulfac [extracellular space] <-> sulfac [periplasm]

4. ijo1366_T_ECOLI_1633_SULFACabcpp
   H2O [cytosol] + ATP [cytosol] + sulfac [periplasm] -> ADP [cytosol] + Phosphate [cytosol] + H+ [cytosol] + Sulfoacetate [cytosol]

5. ECOLI_1464_ACOLIPAtex_nottransport
   acolipa [periplasm] -> acolipa [extracellular space]

6. ijo1366_T_ECOLI_1935_MALDtex
   D-Malate [extracellular space] <-> D-Malate [periplasm]

7. ijo1366_T_ECOLI_1367_MALDt2_2pp
   2 H+ [periplasm] + D-Malate [periplasm] -> 2 H+ [cytosol] + mal-D [cytosol]

8. ijo1366_T_ECOLI_1818_GLYCAtex
   Glycerate [extracellular space] <-> Glycerate [periplasm]

9. ijo1366_T_ECOLI_1819_GLYCAt2rpp
   H+ [periplasm] + Glycerate [periplasm] <-> H+ [cytosol] + glyc-R [cytosol]

10. ijo1366_T_ECOLI_1544_CTBTabcpp
   H2O [cytosol] + ATP [cytosol] + 4-(Trimethylammonio)but-2-enoate [periplasm] -> ADP [cytosol] + Phosphate [cytosol] + H+ [cytosol] + 4-(Trimethylammonio)but-2-enoate [cytosol]

11. ijo1366_T_ECOLI_1677_CTBTt2rpp
   H+ [periplasm] + 4-(Trimethylammonio)but-2-enoate [periplasm] <-> H+ [cytosol] + 4-(Trimethylammonio)but-2-enoate [cytosol]

12. ijo1366_T_ECOLI_1603_PA181abcpp
   H2O [cytosol] + ATP [cytosol] + 1,2-dioctadec-11-enoyl-sn-glycerol 3-phosphate [cytosol] -> ADP [cytosol] + Phosphate [cytosol] + H+ [cytosol] + pa181 [periplasm]

13. ijo1366_T_ECOLI_1693_DAMPtex
   dAMP [extracellular space] <-> dAMP [periplasm]

14. ijo1366_T_ECOLI_1997_ORNtex
   2,5-Diaminopentanoate [extracellular space] <-> 2,5-Diaminopentanoate [periplasm]

15. ijo1366_T_ECOLI_1596_ORNabcpp
   H2O [cytosol] + ATP [cytosol] + 2,5-Diaminopentanoate [periplasm] -> ADP [cytosol] + Phosphate [cytosol] + H+ [cytosol] + orn [cytosol]

16. ijo1366_T_ECOLI_1996_PTRCORNt7pp
   ptrc [periplasm] + orn [cytosol] <-> Putrescine [cytosol] + 2,5-Diaminopentanoate [periplasm]

17. ijo1366_T_ECOLI_1510_ARGORNt7pp
   arg-L [periplasm] + orn [cytosol] <-> L-Arginine [cytosol] + 2,5-Diaminopentanoate [periplasm]

18. ijo1366_T_ECOLI_1507_ARGt3pp
   L-Arginine [cytosol] + H+ [periplasm] -> arg-L [periplasm] + H+ [cytosol]

19. ijo1366_T_ECOLI_1508_ARGtex
   arg-L [extracellular space] <-> arg-L [periplasm]

20. ijo1366_T_ECOLI_1509_ARGabcpp
   H2O [cytosol] + ATP [cytosol] + arg-L [periplasm] -> ADP [cytosol] + Phosphate [cytosol] + L-Arginine [cytosol] + H+ [cytosol]

21. ijo1366_T_ECOLI_1476_ARGAGMt7pp
   arg-L [periplasm] + agm [cytosol] <-> L-Arginine [cytosol] + agm [periplasm]

22. ijo1366_T_ECOLI_1477_AGMtex
   agm [extracellular space] <-> agm [periplasm]

23. ijo1366_T_ECOLI_1763_FUMtex
   Fumarate [extracellular space] <-> Fumarate [periplasm]

24. ijo1366_T_ECOLI_1764_FUMt2_2pp
   2 H+ [periplasm] + Fumarate [periplasm] -> 2 H+ [cytosol] + fum [cytosol]

25. T_ECOLI_1766_SUCFUMtpp
   Succinate [cytosol] + Fumarate [periplasm] <-> succ [periplasm] + fum [cytosol]

26. ijo1366_T_ECOLI_2032_SUCCtex
   Succinate [extracellular space] <-> succ [periplasm]

27. ijo1366_T_ECOLI_1373_SUCCt2_2pp
   succ [periplasm] + 2 H+ [periplasm] -> Succinate [cytosol] + 2 H+ [cytosol]

28. ijo1366_T_ECOLI_2031_TARTRt7pp
   Succinate [cytosol] + tartr-L [periplasm] <-> succ [periplasm] + tartr-L [cytosol]

29. ijo1366_T_ECOLI_1377_SUCCt2_3pp
   succ [periplasm] + 3 H+ [periplasm] -> Succinate [cytosol] + 3 H+ [cytosol]

30. ijo1366_T_ECOLI_1879_SUCCt3pp
   Succinate [cytosol] + H+ [periplasm] -> succ [periplasm] + H+ [cytosol]

31. ijo1366_T_ECOLI_1658_CITt7pp
   Succinate [cytosol] + cit [periplasm] -> succ [periplasm] + Citrate [cytosol]

32. Citrate transport out via proton antiport (periplasm)
   H+ [periplasm] + Citrate [cytosol] -> H+ [cytosol] + cit [periplasm]

33. ijo1366_T_ECOLI_1657_CITtex
   cit [extracellular space] <-> cit [periplasm]

34. ijo1366_T_ECOLI_1765_FUMt2_3pp
   3 H+ [periplasm] + Fumarate [periplasm] -> 3 H+ [cytosol] + fum [cytosol]

35. ijo1366_T_ECOLI_1940_MALTPTtexi
   maltpt [extracellular space] -> maltpt [periplasm]

36. ijo1366_T_ECOLI_1584_MALTPTabcpp
   H2O [cytosol] + ATP [cytosol] + maltpt [periplasm] -> ADP [cytosol] + Phosphate [cytosol] + H+ [cytosol] + Maltopentaose [cytosol]

37. ijo1366_T_ECOLI_1410_2AGPE181tipp
   2agpe181 [periplasm] -> 2-Acyl-sn-glycero-3-phosphoethanolamine (n-C18:1) [cytosol]

38. ijo1366_T_ECOLI_1426_2AGPA160tipp
   2hdecg3p [periplasm] -> 2-hexadecanoyl-sn-glycerol 3-phosphate [cytosol]

39. ijo1366_T_ECOLI_2022_SBTtex
   Sorbitol [extracellular space] <-> Sorbitol [periplasm]

40. ijo1366_T_ECOLI_2001_SBTptspp
   Phosphoenolpyruvate [cytosol] + Sorbitol [periplasm] -> Pyruvate [cytosol] + sbt6p [cytosol]

41. ijo1366_T_ECOLI_1874_PYRt2rpp
   pyr [periplasm] + H+ [periplasm] <-> Pyruvate [cytosol] + H+ [cytosol]

42. ijo1366_T_ECOLI_2009_PPALtpp
   Propanal [cytosol] <-> Propanal [periplasm]

43. ijo1366_T_ECOLI_2010_PPALtex
   ppal [extracellular space] <-> Propanal [periplasm]

44. ijo1366_T_ECOLI_2014_PROGLYtex
   progly [extracellular space] <-> progly [periplasm]

45. ijo1366_T_ECOLI_1628_PROGLYabcpp
   H2O [cytosol] + ATP [cytosol] + progly [periplasm] -> ADP [cytosol] + Phosphate [cytosol] + H+ [cytosol] + L-Prolinylglycine [cytosol]

46. ijo1366_T_ECOLI_1737_FE3DCITtonex
   H+ [periplasm] + fe3dcit [extracellular space] -> H+ [cytosol] + fe3dcit [periplasm]

47. ijo1366_T_ECOLI_1553_FE3DCITabcpp
   H2O [cytosol] + ATP [cytosol] + fe3dcit [periplasm] -> ADP [cytosol] + Phosphate [cytosol] + H+ [cytosol] + 2 Citrate [cytosol] + fe3 [cytosol]

48. ijo1366_T_ECOLI_2064_UREAtex
   urea [extracellular space] <-> urea [periplasm]

49. ijo1366_T_ECOLI_2065_UREAtpp
   urea [periplasm] <-> urea [cytosol]

50. ijo1366_T_ECOLI_1998_OROTtex
   orot [extracellular space] <-> orot [periplasm]

51. ijo1366_T_ECOLI_1372_OROTt2_2pp
   2 H+ [periplasm] + orot [periplasm] -> 2 H+ [cytosol] + orot [cytosol]

52. ijo1366_T_ECOLI_1460_ACMUMtex
   acmum [extracellular space] -> acmum [periplasm]

53. ijo1366_T_ECOLI_1461_ACMUMptspp
   Phosphoenolpyruvate [cytosol] + acmum [periplasm] -> Pyruvate [cytosol] + N-acetylmuramate 6-phosphate [cytosol]

54. ijo1366_T_ECOLI_1929_LCTStex
   lcts [extracellular space] <-> LACT [periplasm]

55. ijo1366_T_ECOLI_1853_LCTStpp
   H+ [periplasm] + LACT [periplasm] <-> H+ [cytosol] + LACT [cytosol]

56. ijo1366_T_ECOLI_1852_LCTSt3ipp
   H+ [periplasm] + LACT [cytosol] -> H+ [cytosol] + LACT [periplasm]

57. ijo1366_T_ECOLI_1903_H2St1pp
   H2S [cytosol] -> h2s [periplasm]

58. ijo1366_T_ECOLI_1904_H2Stex
   h2s [extracellular space] <-> h2s [periplasm]

59. ijo1366_T_ECOLI_1957_MMETtex
   mmet [extracellular space] <-> mmet [periplasm]

60. ijo1366_T_ECOLI_1860_MMETt2pp
   H+ [periplasm] + mmet [periplasm] -> H+ [cytosol] + mmet [cytosol]

61. ijo1366_T_ECOLI_1947_MANGLYCtex
   manglyc [extracellular space] <-> manglyc [periplasm]

62. ijo1366_T_ECOLI_1948_MANGLYCptspp
   Phosphoenolpyruvate [cytosol] + manglyc [periplasm] -> Pyruvate [cytosol] + 2(alpha-D-Mannosyl-6-phosphate)-D-glycerate [cytosol]

63. ijo1366_T_ECOLI_1761_FUCtex
   fuc-L [extracellular space] <-> fuc-L [periplasm]

64. ijo1366_T_ECOLI_1762_FUCtpp
   H+ [periplasm] + fuc-L [periplasm] <-> H+ [cytosol] + fuc-L [cytosol]

65. ijo1366_T_ECOLI_1800_GLCNtex
   glcn [extracellular space] <-> glcn [periplasm]

66. ijo1366_T_ECOLI_1801_GLCNt2rpp
   H+ [periplasm] + glcn [periplasm] <-> H+ [cytosol] + glcn [cytosol]

67. ijo1366_T_ECOLI_2033_SUCRtex
   sucr [extracellular space] <-> sucr [periplasm]

68. ijo1366_T_ECOLI_2002_SUCptspp
   Phosphoenolpyruvate [cytosol] + sucr [periplasm] -> Pyruvate [cytosol] + suc6p [cytosol]

69. ijo1366_T_ECOLI_1543_CRNabcpp
   H2O [cytosol] + ATP [cytosol] + crn [periplasm] -> ADP [cytosol] + Phosphate [cytosol] + H+ [cytosol] + crn [cytosol]

70. ijo1366_T_ECOLI_1674_CRNt2rpp
   H+ [periplasm] + crn [periplasm] <-> H+ [cytosol] + crn [cytosol]

71. ijo1366_T_ECOLI_2007_PNTOtex
   pnto-R [extracellular space] <-> pnto-R [periplasm]

72. ijo1366_T_ECOLI_1969_PNTOt4pp
   pnto-R [periplasm] + na1 [periplasm] -> pnto-R [cytosol] + na1 [cytosol]

73. ijo1366_T_ECOLI_1864_NAt3pp
   H+ [periplasm] + na1 [cytosol] -> H+ [cytosol] + na1 [periplasm]

74. ijo1366_T_ECOLI_1813_GLYt4pp
   gly [periplasm] + na1 [periplasm] -> Glycine [cytosol] + na1 [cytosol]

75. ijo1366_GLYt2pp_copy2
   gly [periplasm] + H+ [periplasm] <-> Glycine [cytosol] + H+ [cytosol]

76. ijo1366_T_ECOLI_1369_NAt3_2pp
   2 H+ [periplasm] + na1 [cytosol] -> 2 H+ [cytosol] + na1 [periplasm]

77. ijo1366_T_ECOLI_1810_GLUt4pp
   glu-L [periplasm] + na1 [periplasm] -> L-Glutamate [cytosol] + na1 [cytosol]

78. ijo1366_T_ECOLI_1809_GLUt2rpp
   glu-L [periplasm] + H+ [periplasm] <-> L-Glutamate [cytosol] + H+ [cytosol]

79. ijo1366_T_ECOLI_1440_GLUABUTt7pp
   glu-L [periplasm] + 4abut [cytosol] <-> L-Glutamate [cytosol] + 4abut [periplasm]

80. ijo1366_T_ECOLI_1442_ABUTt2pp
   H+ [periplasm] + 4abut [periplasm] -> H+ [cytosol] + 4abut [cytosol]

81. ijo1366_T_ECOLI_1441_ABUTtex
   4abut [extracellular space] <-> 4abut [periplasm]

82. ijo1366_T_ECOLI_1375_NAt3_1p5pp
   3 H+ [periplasm] + 2 na1 [cytosol] -> 3 H+ [cytosol] + 2 na1 [periplasm]

83. ijo1366_T_ECOLI_1972_SERt4pp
   ser-L [periplasm] + na1 [periplasm] -> L-Serine [cytosol] + na1 [cytosol]

84. ijo1366_T_ECOLI_1877_SERt2rpp
   ser-L [periplasm] + H+ [periplasm] <-> L-Serine [cytosol] + H+ [cytosol]

85. ijo1366_T_ECOLI_1647_CAt6pp
   Ca2+ [cytosol] + na1 [periplasm] <-> ca2 [periplasm] + na1 [cytosol]

86. ijo1366_T_ECOLI_1648_CA2tex
   ca2 [extracellular space] <-> ca2 [periplasm]

87. ijo1366_T_ECOLI_1448_ACt4pp
   ac [periplasm] + na1 [periplasm] -> Acetate [cytosol] + na1 [cytosol]

88. ijo1366_T_ECOLI_1447_ACt2rpp
   ac [periplasm] + H+ [periplasm] <-> Acetate [cytosol] + H+ [cytosol]

89. ijo1366_T_ECOLI_1827_GLYCLTt4pp
   glyclt [periplasm] + na1 [periplasm] -> glyclt [cytosol] + na1 [cytosol]

90. ijo1366_T_ECOLI_1826_GLYCLTt2rpp
   H+ [periplasm] + glyclt [periplasm] <-> H+ [cytosol] + glyclt [cytosol]

91. ijo1366_T_ECOLI_1971_PROt4pp
   pro-L [periplasm] + na1 [periplasm] -> L-Proline [cytosol] + na1 [cytosol]

92. ijo1366_T_ECOLI_1871_PROt2rpp
   H+ [periplasm] + pro-L [periplasm] <-> H+ [cytosol] + L-Proline [cytosol]

93. ijo1366_T_ECOLI_1970_PPAt4pp
   ppa [periplasm] + na1 [periplasm] -> ppa [cytosol] + na1 [cytosol]

94. ijo1366_T_ECOLI_1973_THRt4pp
   thr-L [periplasm] + na1 [periplasm] -> L-Threonine [cytosol] + na1 [cytosol]

95. ijo1366_T_ECOLI_1880_THRt2pp
   H+ [periplasm] + L-Threonine [cytosol] -> H+ [cytosol] + thr-L [periplasm]

96. ijo1366_T_ECOLI_1636_THRabcpp
   H2O [cytosol] + ATP [cytosol] + thr-L [periplasm] -> ADP [cytosol] + Phosphate [cytosol] + H+ [cytosol] + L-Threonine [cytosol]

97. ijo1366_T_ECOLI_1881_THRt2rpp
   H+ [periplasm] + thr-L [periplasm] <-> H+ [cytosol] + L-Threonine [cytosol]

98. ijo1366_T_ECOLI_2039_THRtex
   thr-L [extracellular space] <-> thr-L [periplasm]

99. ijo1366_T_ECOLI_1918_INOSTt4pp
   inost [periplasm] + na1 [periplasm] -> inost [cytosol] + na1 [cytosol]

100. ijo1366_T_ECOLI_1487_ALAt4pp
   L-Alanine [periplasm] + na1 [periplasm] -> L-Alanine [cytosol] + na1 [cytosol]

101. ijo1366_ALAt2pp_copy2
   L-Alanine [periplasm] + H+ [periplasm] <-> L-Alanine [cytosol] + H+ [cytosol]

102. ijo1366_T_ECOLI_1806_GLCUR1Ptex
   glcur1p [extracellular space] <-> glcur1p [periplasm]

103. ijo1366_T_ECOLI_1785_GALTtex
   galt [extracellular space] <-> galt [periplasm]

104. ijo1366_T_ECOLI_1786_GALTptspp
   Phosphoenolpyruvate [cytosol] + galt [periplasm] -> Pyruvate [cytosol] + galt1p [cytosol]

105. ijo1366_T_ECOLI_1772_G3PStex
   g3ps [extracellular space] <-> g3ps [periplasm]

106. ijo1366_T_ECOLI_1563_G3PSabcpp
   H2O [cytosol] + ATP [cytosol] + g3ps [periplasm] -> ADP [cytosol] + Phosphate [cytosol] + H+ [cytosol] + g3ps [cytosol]

107. T_ECOLI_254_DM_4HBA
   4hba [cytosol] -> 4hba [extracellular space]

108. ijo1366_T_ECOLI_1615_PG161abcpp
   H2O [cytosol] + ATP [cytosol] + Phosphatidylglycerol (dihexadec-9-enoyl, n-C16:1) [cytosol] -> ADP [cytosol] + Phosphate [cytosol] + H+ [cytosol] + pg161 [periplasm]

109. ijo1366_T_ECOLI_1457_ACGAM1Ptex
   acgam1p [extracellular space] <-> acgam1p [periplasm]

110. ijo1366_T_ECOLI_2074_Zn2tex
   zn2 [extracellular space] <-> Zn2+ [periplasm]

111. ijo1366_T_ECOLI_1642_ZNabcpp
   H2O [cytosol] + ATP [cytosol] + Zn2+ [periplasm] -> ADP [cytosol] + Phosphate [cytosol] + Zn2+ [cytosol] + H+ [cytosol]

112. ijo1366_T_ECOLI_1896_ZN2t3pp
   Zn2+ [cytosol] + H+ [periplasm] -> Zn2+ [periplasm] + H+ [cytosol]

113. ijo1366_T_ECOLI_2075_ZN2tpp
   Zn2+ [periplasm] -> Zn2+ [cytosol]

114. ijo1366_T_ECOLI_1641_ZN2abcpp
   H2O [cytosol] + ATP [cytosol] + Zn2+ [cytosol] -> ADP [cytosol] + Phosphate [cytosol] + Zn2+ [periplasm] + H+ [cytosol]

115. ijo1366_T_ECOLI_1723_ETHAtex
   etha [extracellular space] <-> etha [periplasm]

116. ijo1366_T_ECOLI_1724_ETHAt2pp
   H+ [periplasm] + etha [periplasm] -> H+ [cytosol] + etha [cytosol]

117. ijo1366_T_ECOLI_1598_PA140abcpp
   H2O [cytosol] + ATP [cytosol] + 1,2-ditetradecanoyl-sn-glycerol 3-phosphate [cytosol] -> ADP [cytosol] + Phosphate [cytosol] + H+ [cytosol] + pa140 [periplasm]

118. ijo1366_T_ECOLI_1414_2AGPG160tipp
   2agpg160 [periplasm] -> 2-Acyl-sn-glycero-3-phosphoglycerol (n-C16:0) [cytosol]

119. ijo1366_T_ECOLI_1455_ACGAtex
   acgam [extracellular space] <-> acgam [periplasm]

120. ijo1366_T_ECOLI_1456_ACGAptspp
   Phosphoenolpyruvate [cytosol] + acgam [periplasm] -> Pyruvate [cytosol] + acgam6p [cytosol]

121. ijo1366_T_ECOLI_1725_ETHSO3tex
   ethso3 [extracellular space] <-> ethso3 [periplasm]

122. ijo1366_T_ECOLI_1550_ETHSO3abcpp
   H2O [cytosol] + ATP [cytosol] + ethso3 [periplasm] -> ADP [cytosol] + Phosphate [cytosol] + H+ [cytosol] + Ethanesulfonate [cytosol]

123. ijo1366_T_ECOLI_1750_FORtex
   for [extracellular space] <-> for [periplasm]

124. ECOLI_1752_FDH4pp_nottransport
   for [periplasm] + 2 H+ [cytosol] + Q [cytosol] -> CO2 [cytosol] + H+ [periplasm] + QH2 [cytosol]

125. ijo1366_ECOLI_1987_NO3R1bpp_nottransport
   Nitrate [periplasm] + QH2 [cytosol] -> H2O [periplasm] + Nitrite [periplasm] + Q [cytosol]

126. ijo1366_T_ECOLI_1366_NTRIR4pp
   2 H+ [periplasm] + Nitrite [periplasm] + 3 Menaquinol [cytosol] -> 2 H2O [periplasm] + 3 mql7 [cytosol] + nh4 [periplasm]

127. ijo1366_T_ECOLI_1360_HYD2pp
   2 H+ [cytosol] + H2 [cytosol] + mql7 [cytosol] -> 2 H+ [periplasm] + Menaquinol [cytosol]

128. ijo1366_ECOLI_1709_DMSOR1pp_nottransport
   Menaquinol [cytosol] + DMSO [periplasm] -> H2O [periplasm] + Methyl sulfide [periplasm] + mql7 [cytosol]

129. ijo1366_T_ECOLI_1707_DMStex
   dms [extracellular space] <-> Methyl sulfide [periplasm]

130. ijo1366_T_ECOLI_1379_NADH17pp
   NADH [cytosol] + 4 H+ [cytosol] + mql7 [cytosol] -> NAD [cytosol] + 3 H+ [periplasm] + Menaquinol [cytosol]

131. ijo1366_ECOLI_1963_NO3R2bpp_nottransport
   Nitrate [periplasm] + Menaquinol [cytosol] -> H2O [periplasm] + Nitrite [periplasm] + mql7 [cytosol]

132. ijo1366_T_ECOLI_1866_NO2t2rpp
   H+ [periplasm] + Nitrite [periplasm] <-> H+ [cytosol] + no2 [cytosol]

133. ijo1366_T_ECOLI_1984_NO3t7pp
   no2 [cytosol] + Nitrate [periplasm] -> Nitrite [periplasm] + no3 [cytosol]

134. ijo1366_T_ECOLI_1371_NTRIR3pp
   2 H+ [periplasm] + Nitrite [periplasm] + 3 QH2 [cytosol] -> 2 H2O [periplasm] + 3 Q [cytosol] + nh4 [periplasm]

135. ijo1366_ECOLI_1798_GLCDpp_nottransport
   H2O [periplasm] + glc-D [periplasm] + Q [cytosol] -> H+ [periplasm] + glcn [periplasm] + QH2 [cytosol]

136. ijo1366_T_ECOLI_1378_CYTBO3_4pp
   0.5 O2 [cytosol] + 4 H+ [cytosol] + QH2 [cytosol] -> H2O [cytosol] + 4 H+ [periplasm] + Q [cytosol]

137. ijo1366_T_ECOLI_1380_NADH16pp
   NADH [cytosol] + 4 H+ [cytosol] + Q [cytosol] -> NAD [cytosol] + 3 H+ [periplasm] + QH2 [cytosol]

138. ijo1366_T_ECOLI_1365_NO3R1pp
   2 H+ [cytosol] + no3 [cytosol] + QH2 [cytosol] -> H2O [cytosol] + 2 H+ [periplasm] + no2 [cytosol] + Q [cytosol]

139. ijo1366_T_ECOLI_1361_HYD1pp
   2 H+ [cytosol] + H2 [cytosol] + Q [cytosol] -> 2 H+ [periplasm] + QH2 [cytosol]

140. ijo1366_T_ECOLI_1359_CYTBDpp
   0.5 O2 [cytosol] + 2 H+ [cytosol] + QH2 [cytosol] -> H2O [cytosol] + 2 H+ [periplasm] + Q [cytosol]

141. Formate dehydrogenase (quinone-8) (periplasm)
   for [periplasm] + 2 H+ [cytosol] + Q [cytosol] -> co2 [periplasm] + H+ [periplasm] + QH2 [cytosol]

142. ijo1366_T_ECOLI_1985_NO2tex
   no2 [extracellular space] <-> Nitrite [periplasm]

143. ijo1366_T_ECOLI_1364_NO3R2pp
   2 H+ [cytosol] + no3 [cytosol] + Menaquinol [cytosol] -> H2O [cytosol] + 2 H+ [periplasm] + no2 [cytosol] + mql7 [cytosol]

144. ECOLI_1751_FDH5pp_nottransport
   for [periplasm] + 2 H+ [cytosol] + mql7 [cytosol] -> CO2 [cytosol] + H+ [periplasm] + Menaquinol [cytosol]

145. ijo1366_T_ECOLI_1363_CYTBD2pp
   0.5 O2 [cytosol] + 2 H+ [cytosol] + Menaquinol [cytosol] -> H2O [cytosol] + 2 H+ [periplasm] + mql7 [cytosol]

146. Formate Dehydrogenase (menaquinone-8) (periplasm)
   for [periplasm] + 2 H+ [cytosol] + mql7 [cytosol] -> co2 [periplasm] + H+ [periplasm] + Menaquinol [cytosol]

147. ijo1366_ECOLI_1863_TMAOR1pp_nottransport
   H+ [periplasm] + tmao [periplasm] + Menaquinol [cytosol] -> H2O [periplasm] + tma [periplasm] + mql7 [cytosol]

148. ijo1366_T_ECOLI_2043_TMAtex
   tma [extracellular space] <-> tma [periplasm]

149. ijo1366_T_ECOLI_1753_FORt2pp
   for [periplasm] + H+ [periplasm] -> for [cytosol] + H+ [cytosol]

150. ijo1366_T_ECOLI_1749_FORtppi
   for [cytosol] -> for [periplasm]

151. ijo1366_T_ECOLI_1823_GLYC3Ptex
   glyc3p [extracellular space] <-> glyc3p [periplasm]

152. ijo1366_T_ECOLI_1569_GLYC3Pabcpp
   H2O [cytosol] + ATP [cytosol] + glyc3p [periplasm] -> ADP [cytosol] + Phosphate [cytosol] + H+ [cytosol] + Glycerol-3-phosphate [cytosol]

153. ijo1366_T_ECOLI_1824_GLYC3Pt6pp
   Phosphate [cytosol] + glyc3p [periplasm] -> Phosphate [periplasm] + Glycerol-3-phosphate [cytosol]

154. ijo1366_T_ECOLI_1976_NH4tex
   nh4 [extracellular space] <-> nh4 [periplasm]

155. ijo1366_T_ECOLI_1730_FALDtex
   fald [extracellular space] <-> fald [periplasm]

156. ijo1366_T_ECOLI_1731_FALDtpp
   fald [periplasm] <-> Formaldehyde [cytosol]

157. ijo1366_T_ECOLI_2016_PSERtex
   pser-L [extracellular space] <-> pser-L [periplasm]

158. ijo1366_T_ECOLI_1936_MALtex
   mal-L [extracellular space] <-> mal-L [periplasm]

159. ijo1366_T_ECOLI_1376_MALt2_3pp
   3 H+ [periplasm] + mal-L [periplasm] -> 3 H+ [cytosol] + L-Malate [cytosol]

160. L-malate transport out via proton antiport (periplasm)
   H+ [periplasm] + L-Malate [cytosol] -> H+ [cytosol] + mal-L [periplasm]

161. ijo1366_T_ECOLI_1368_MALt2_2pp
   2 H+ [periplasm] + mal-L [periplasm] -> 2 H+ [cytosol] + L-Malate [cytosol]

162. ijo1366_T_ECOLI_1650_CBL1tonex
   H+ [periplasm] + cbl1 [extracellular space] -> H+ [cytosol] + cbl1 [periplasm]

163. ijo1366_T_ECOLI_1525_CBL1abcpp
   H2O [cytosol] + ATP [cytosol] + cbl1 [periplasm] -> ADP [cytosol] + Phosphate [cytosol] + H+ [cytosol] + cbl1 [cytosol]

164. ijo1366_T_ECOLI_1687_CYStex
   cys-L [extracellular space] <-> cys-L [periplasm]

165. ijo1366_T_ECOLI_1549_CYSabcpp
   H2O [cytosol] + ATP [cytosol] + cys-L [periplasm] -> ADP [cytosol] + Phosphate [cytosol] + H+ [cytosol] + L-Cysteine [cytosol]

166. ijo1366_T_ECOLI_1548_CYSabc2pp
   H2O [cytosol] + ATP [cytosol] + L-Cysteine [cytosol] -> ADP [cytosol] + Phosphate [cytosol] + H+ [cytosol] + cys-L [periplasm]

167. ijo1366_T_ECOLI_1686_CYStpp
   L-Cysteine [cytosol] -> cys-L [periplasm]

168. T_ECOLI_1739_FE3HOXUtex
   H+ [periplasm] + fe3hox-un [cytosol] -> H+ [cytosol] + fe3hox-un [periplasm]

169. T_ECOLI_1740_FE3HOXUtpp
   H+ [periplasm] + fe3hox-un [periplasm] -> H+ [cytosol] + fe3hox-un [extracellular space]

170. Fe(III)hydroxamate unloaded secretion (extracellular)
   H+ [periplasm] + fe3hox-un [periplasm] -> H+ [cytosol] + fe3hox-un [extracellular space]

171. ijo1366_T_ECOLI_1779_GALCTtex
   galct-D [extracellular space] <-> galct-D [periplasm]

172. ijo1366_T_ECOLI_1780_GALCTt2rpp
   H+ [periplasm] + galct-D [periplasm] <-> H+ [cytosol] + galct-D [cytosol]

173. ijo1366_T_ECOLI_1685_CYSDtex
   cys-D [extracellular space] <-> D-Cysteine [periplasm]

174. ijo1366_T_ECOLI_1547_CYSDabcpp
   H2O [cytosol] + ATP [cytosol] + D-Cysteine [periplasm] -> ADP [cytosol] + Phosphate [cytosol] + H+ [cytosol] + D-Cysteine [cytosol]

175. ijo1366_T_ECOLI_1828_GMPtex
   gmp [extracellular space] <-> gmp [periplasm]

176. ijo1366_T_ECOLI_1775_GALBDtex
   gal-bD [extracellular space] <-> gal-bD [periplasm]

177. ijo1366_T_ECOLI_1604_PE120abcpp
   H2O [cytosol] + ATP [cytosol] + Phosphatidylethanolamine (didodecanoyl, n-C12:0) [cytosol] -> ADP [cytosol] + Phosphate [cytosol] + H+ [cytosol] + pe120 [periplasm]

178. ijo1366_T_ECOLI_1662_CO2tpp
   co2 [periplasm] <-> CO2 [cytosol]

179. ijo1366_T_ECOLI_2070_XMPtex
   xmp [extracellular space] <-> xmp [periplasm]

180. ijo1366_T_ECOLI_1387_12DGR181tipp
   12dgr181 [periplasm] -> 1,2-Diacyl-sn-glycerol (dioctadec-11-enoyl, n-C18:1) [cytosol]

181. ijo1366_T_ECOLI_1425_2AGPA161tipp
   2hdec9eg3p [periplasm] -> 2-hexadec-9-enoyl-sn-glycerol 3-phosphate [cytosol]

182. ijo1366_T_ECOLI_2018_PYRtex
   Pyruvate [extracellular space] <-> pyr [periplasm]

183. ijo1366_T_ECOLI_2046_TRPtex
   trp-L [extracellular space] <-> trp-L [periplasm]

184. ijo1366_T_ECOLI_1885_TRPt2rpp
   trp-L [periplasm] + H+ [periplasm] <-> L-Tryptophan [cytosol] + H+ [cytosol]

185. ijo1366_T_ECOLI_2015_PSCLYStex
   psclys [extracellular space] <-> psclys [periplasm]

186. ijo1366_T_ECOLI_1872_PSCLYSt2pp
   H+ [periplasm] + psclys [periplasm] -> H+ [cytosol] + Psicoselysine [cytosol]

187. ijo1366_T_ECOLI_1413_2AGPG141tipp
   2agpg141 [periplasm] -> 2-Acyl-sn-glycero-3-phosphoglycerol (n-C14:1) [cytosol]

188. ijo1366_ECOLI_1497_AGM3Pt2pp_nottransport
   H+ [periplasm] + anhgm3p [periplasm] -> H+ [cytosol] + N-Acetyl-D-glucosamine(anhydrous)N-Acetylmuramyl-tripeptide [cytosol]

189. ijo1366_T_ECOLI_1390_12PPDStex
   12ppd-S [extracellular space] <-> 12ppd-S [periplasm]

190. ijo1366_T_ECOLI_1391_12PPDStpp
   12ppd-S [periplasm] <-> 12ppd-S [cytosol]

191. ijo1366_T_ECOLI_2023_DSERtex
   ser-D [extracellular space] <-> ser-D [periplasm]

192. ijo1366_T_ECOLI_1876_DSERt2pp
   H+ [periplasm] + ser-D [periplasm] -> H+ [cytosol] + ser-D [cytosol]

193. ijo1366_T_ECOLI_1622_PGP161abcpp
   H2O [cytosol] + ATP [cytosol] + Phosphatidylglycerophosphate (dihexadec-9-enoyl, n-C16:1) [cytosol] -> ADP [cytosol] + Phosphate [cytosol] + H+ [cytosol] + pgp161 [periplasm]

194. ijo1366_T_ECOLI_1776_GALtex
   gal [extracellular space] <-> gal [periplasm]

195. ijo1366_T_ECOLI_1564_GALabcpp
   H2O [cytosol] + ATP [cytosol] + gal [periplasm] -> ADP [cytosol] + Phosphate [cytosol] + H+ [cytosol] + gal [cytosol]

196. ijo1366_T_ECOLI_1777_GALt2pp
   H+ [periplasm] + gal [periplasm] -> H+ [cytosol] + gal [cytosol]

197. ijo1366_T_ECOLI_1433_3CMPtex
   3'-CMP [extracellular space] <-> 3cmp [periplasm]

198. ijo1366_T_ECOLI_1655_CHLtex
   chol [extracellular space] <-> chol [periplasm]

199. ijo1366_T_ECOLI_1528_CHLabcpp
   H2O [cytosol] + ATP [cytosol] + chol [periplasm] -> ADP [cytosol] + Phosphate [cytosol] + H+ [cytosol] + chol [cytosol]

200. ijo1366_T_ECOLI_1656_CHLt2pp
   H+ [periplasm] + chol [periplasm] -> H+ [cytosol] + chol [cytosol]

201. ijo1366_T_ECOLI_1927_4PEPTtex
   LalaDgluMdapDala [extracellular space] <-> LalaDgluMdapDala [periplasm]

202. ijo1366_ECOLI_1928_4PEPTabcpp_nottransport
   H2O [cytosol] + ATP [cytosol] + LalaDgluMdapDala [periplasm] -> ADP [cytosol] + Phosphate [cytosol] + H+ [cytosol] + L-alanine-D-glutamate-meso-2,6-diaminoheptanedioate-D-alanine [cytosol]

203. ijo1366_T_ECOLI_1453_ACGALtex
   acgal [extracellular space] <-> acgal [periplasm]

204. ijo1366_T_ECOLI_1978_NI2tex
   ni2 [extracellular space] <-> ni2 [periplasm]

205. ijo1366_T_ECOLI_1595_NI2uabcpp
   H2O [cytosol] + ATP [cytosol] + ni2 [periplasm] -> ADP [cytosol] + Phosphate [cytosol] + H+ [cytosol] + ni2 [cytosol]

206. ijo1366_T_ECOLI_1594_NI2abcpp
   H2O [cytosol] + ATP [cytosol] + ni2 [cytosol] -> ADP [cytosol] + Phosphate [cytosol] + H+ [cytosol] + ni2 [periplasm]

207. ijo1366_T_ECOLI_1979_NI2tpp
   ni2 [periplasm] -> ni2 [cytosol]

208. ijo1366_T_ECOLI_1865_NI2t3pp
   H+ [periplasm] + ni2 [cytosol] -> H+ [cytosol] + ni2 [periplasm]

209. ijo1366_T_ECOLI_1726_ETOHtex
   etoh [extracellular space] <-> etoh [periplasm]

210. T_ECOLI_1727_ETOHt2rpp
   H+ [periplasm] + etoh [periplasm] <-> H+ [cytosol] + etoh [cytosol]

211. Ethanol reversible transport via diffusion (periplasm)
   etoh [periplasm] <-> etoh [cytosol]

212. ijo1366_T_ECOLI_1398_23CGMPtex
   23cgmp [extracellular space] <-> 23cgmp [periplasm]

213. ijo1366_T_ECOLI_1597_PA120abcpp
   H2O [cytosol] + ATP [cytosol] + 1,2-didodecanoyl-sn-glycerol 3-phosphate [cytosol] -> ADP [cytosol] + Phosphate [cytosol] + H+ [cytosol] + pa120 [periplasm]

214. T_ECOLI_1115_DM_OXAM
   oxam [cytosol] -> oxam [extracellular space]

215. ijo1366_T_ECOLI_1612_PG140abcpp
   H2O [cytosol] + ATP [cytosol] + Phosphatidylglycerol (ditetradecanoyl, n-C14:0) [cytosol] -> ADP [cytosol] + Phosphate [cytosol] + H+ [cytosol] + pg140 [periplasm]

216. ijo1366_T_ECOLI_1458_ACMANAtex
   acmana [extracellular space] <-> acmana [periplasm]

217. ijo1366_T_ECOLI_1459_ACMANAptspp
   Phosphoenolpyruvate [cytosol] + acmana [periplasm] -> Pyruvate [cytosol] + acmanap [cytosol]

218. ijo1366_T_ECOLI_1419_DDGLCNtex
   2ddglcn [extracellular space] <-> 2ddglcn [periplasm]

219. ijo1366_T_ECOLI_1420_DDGLCNt2rpp
   H+ [periplasm] + 2ddglcn [periplasm] <-> H+ [cytosol] + 2ddglcn [cytosol]

220. ijo1366_T_ECOLI_1773_G6Ptex
   g6p [extracellular space] <-> g6p [periplasm]

221. ijo1366_T_ECOLI_1774_G6Pt6_2pp
   2 Phosphate [cytosol] + g6p [periplasm] -> 2 Phosphate [periplasm] + D-glucose-6-phosphate [cytosol]

222. ijo1366_T_ECOLI_1617_PG181abcpp
   H2O [cytosol] + ATP [cytosol] + Phosphatidylglycerol (dioctadec-11-enoyl, n-C18:1) [cytosol] -> ADP [cytosol] + Phosphate [cytosol] + H+ [cytosol] + pg181 [periplasm]

223. ijo1366_T_ECOLI_1990_O2tex
   o2 [extracellular space] <-> O2 [periplasm]

224. ijo1366_T_ECOLI_1682_CYANtex
   cyan [extracellular space] <-> cyan [periplasm]

225. ijo1366_T_ECOLI_1911_HYXNtex
   hxan [extracellular space] <-> hxan [periplasm]

226. ijo1366_T_ECOLI_1912_HYXNtpp
   hxan [periplasm] <-> HYXN [cytosol]

227. ijo1366_T_ECOLI_1451_ACALDtex
   Acetaldehyde [extracellular space] <-> acald [periplasm]

228. ijo1366_T_ECOLI_1452_ACALDtpp
   acald [periplasm] <-> Acetaldehyde [cytosol]

229. ijo1366_T_ECOLI_1606_PE141abcpp
   H2O [cytosol] + ATP [cytosol] + Phosphatidylethanolamine (ditetradec-7-enoyl, n-C14:1) [cytosol] -> ADP [cytosol] + Phosphate [cytosol] + H+ [cytosol] + pe141 [periplasm]

230. ijo1366_T_ECOLI_1683_CYNTtex
   cynt [extracellular space] <-> cynt [periplasm]

231. ijo1366_T_ECOLI_1684_CYNTt2pp
   H+ [periplasm] + cynt [periplasm] -> H+ [cytosol] + cynt [cytosol]

232. ijo1366_T_ECOLI_1437_HPPPNtex
   3hpppn [extracellular space] <-> 3hpppn [periplasm]

233. ijo1366_T_ECOLI_1438_HPPPNt2rpp
   3hpppn [periplasm] + H+ [periplasm] <-> 3-(3-hydroxy-phenyl)propionate [cytosol] + H+ [cytosol]

234. ijo1366_T_ECOLI_1841_HOMt2pp
   H+ [periplasm] + hom-L [cytosol] -> H+ [cytosol] + hom-L [periplasm]

235. ijo1366_T_ECOLI_1909_HOMtex
   hom-L [extracellular space] <-> hom-L [periplasm]

236. ijo1366_T_ECOLI_1757_FRULYStex
   frulys [extracellular space] <-> frulys [periplasm]

237. ijo1366_T_ECOLI_1758_FRULYSt2pp
   H+ [periplasm] + frulys [periplasm] -> H+ [cytosol] + Fructoselysine [cytosol]

238. ijo1366_T_ECOLI_1787_GALURtex
   galur [extracellular space] <-> galur [periplasm]

239. ijo1366_T_ECOLI_1788_GALURt2rpp
   H+ [periplasm] + galur [periplasm] <-> H+ [cytosol] + galur [cytosol]

240. ijo1366_T_ECOLI_1789_GAMtex
   gam [extracellular space] <-> gam [periplasm]

241. ijo1366_T_ECOLI_1790_GAMptspp
   Phosphoenolpyruvate [cytosol] + gam [periplasm] -> Pyruvate [cytosol] + gam6p [cytosol]

242. ijo1366_T_ECOLI_1804_GLCURtex
   Glucuronate [extracellular space] <-> glcur [periplasm]

243. ijo1366_T_ECOLI_1805_GLCURt2rpp
   H+ [periplasm] + glcur [periplasm] <-> H+ [cytosol] + glcur [cytosol]

244. ijo1366_T_ECOLI_2028_SO3tex
   so3 [extracellular space] <-> so3 [periplasm]

245. ijo1366_T_ECOLI_1908_HIStex
   his-L [extracellular space] <-> his-L [periplasm]

246. ijo1366_T_ECOLI_1840_HISt2rpp
   H+ [periplasm] + his-L [periplasm] <-> H+ [cytosol] + L-Histidine [cytosol]

247. ijo1366_T_ECOLI_1573_HISabcpp
   H2O [cytosol] + ATP [cytosol] + his-L [periplasm] -> ADP [cytosol] + Phosphate [cytosol] + H+ [cytosol] + L-Histidine [cytosol]

248. ijo1366_T_ECOLI_1626_PIuabcpp
   H2O [cytosol] + ATP [cytosol] + Phosphate [periplasm] -> ADP [cytosol] + 2 Phosphate [cytosol] + H+ [cytosol]

249. ijo1366_T_ECOLI_1680_CU2tex
   cu2 [extracellular space] <-> cu2 [periplasm]

250. ijo1366_T_ECOLI_1681_CU2tpp
   cu2 [periplasm] -> cu2 [cytosol]

251. ijo1366_T_ECOLI_1546_CU2abcpp
   H2O [cytosol] + ATP [cytosol] + cu2 [cytosol] -> ADP [cytosol] + Phosphate [cytosol] + H+ [cytosol] + cu2 [periplasm]

252. ijo1366_T_ECOLI_1811_GLYtex
   gly [extracellular space] <-> gly [periplasm]

253. ijo1366_T_ECOLI_1812_GLYt2pp
   gly [periplasm] + H+ [periplasm] -> Glycine [cytosol] + H+ [cytosol]

254. ijo1366_T_ECOLI_2071_XTSNtex
   xtsn [extracellular space] <-> xtsn [periplasm]

255. ijo1366_T_ECOLI_1893_XTSNt2rpp
   H+ [periplasm] + xtsn [periplasm] <-> H+ [cytosol] + xtsn [cytosol]

256. ijo1366_T_ECOLI_2067_VALtex
   val-L [extracellular space] <-> L-Valine [periplasm]

257. ijo1366_T_ECOLI_1891_VALt2rpp
   H+ [periplasm] + L-Valine [periplasm] <-> H+ [cytosol] + L-Valine [cytosol]

258. ijo1366_T_ECOLI_1639_VALabcpp
   H2O [cytosol] + ATP [cytosol] + L-Valine [periplasm] -> ADP [cytosol] + Phosphate [cytosol] + H+ [cytosol] + L-Valine [cytosol]

259. ijo1366_T_ECOLI_1910_HXAtex
   hxa [extracellular space] <-> hxa [periplasm]

260. ijo1366_ECOLI_1533_FACOAL60t2pp_nottransport
   ATP [cytosol] + CoA [cytosol] + H+ [periplasm] + hxa [periplasm] -> PPi [cytosol] + AMP [cytosol] + H+ [cytosol] + hxcoa [cytosol]

261. ijo1366_T_ECOLI_1842_HEXt2rpp
   H+ [periplasm] + hxa [periplasm] <-> H+ [cytosol] + hxa [cytosol]

262. ijo1366_T_ECOLI_1406_2AGPE141tipp
   2agpe141 [periplasm] -> 2-Acyl-sn-glycero-3-phosphoethanolamine (n-C14:1) [cytosol]

263. ijo1366_T_ECOLI_1625_PHEMEabcpp
   H2O [cytosol] + ATP [cytosol] + Heme [cytosol] -> ADP [cytosol] + Phosphate [cytosol] + pheme [periplasm] + H+ [cytosol]

264. ijo1366_T_ECOLI_2005_PHEMEtiex
   pheme [periplasm] -> pheme [extracellular space]

265. ijo1366_T_ECOLI_1400_23DAPPAtex
   23dappa [extracellular space] <-> 23dappa [periplasm]

266. ijo1366_T_ECOLI_1401_23DAPPAt2pp
   H+ [periplasm] + 23dappa [periplasm] -> H+ [cytosol] + 2,3-Diaminopropionate [cytosol]

267. ijo1366_T_ECOLI_1924_L_LACtex
   lac-L [extracellular space] <-> lac-L [periplasm]

268. ijo1366_T_ECOLI_1851_L_LACt2rpp
   H+ [periplasm] + lac-L [periplasm] <-> H+ [cytosol] + lac-L [cytosol]

Subsystem: Transport